Propanoate metabolism in Fructilactobacillus lindneri DSM 20690 = JCM 11027
Subsystem of Lactobacillus lindneri DSM 20690 = JCM 11027 (Tjmoutinho/Lactobacillus), a genome-scale metabolic model of Fructilactobacillus lindneri DSM 20690 = JCM 11027. It holds 7 reactions and 8 genes.
The model file names no subsystems; reactions are grouped by the subsystem or pathway that their identifiers have in BiGG, VMH, KEGG or MetaCyc, so a group may be only a fragment of its pathway.

- Pyruvate + D-methylmalonyl-CoA <=> Oxaloacetate + Propionyl-CoA in the cytosol. (S)-2-Methyl-3-oxopropanoyl-CoA:pyruvate carboxyltransferase (EC 2.1.3.1), encoded by 1122148_._5_._peg_._918.
- Pyruvate + Malonyl-CoA <=> Acetyl-CoA + Oxaloacetate in the cytosol. Malonyl-CoA:pyruvate carboxytransferase (EC 2.1.3.1), encoded by 1122148_._5_._peg_._918.
- Phosphate + Propionyl-CoA <=> CoA + Propionyl phosphate in the cytosol. propanoyl-CoA:phosphate propanoyltransferase (EC 2.3.1.-, 2.3.1.222, 2.3.1.8), encoded by 1122148_._5_._peg_._867.
- ATP + Propionate <=> ADP + Propionyl phosphate in the cytosol. ATP:propanoate phosphotransferase (EC 2.7.2.1, 2.7.2.15), encoded by 1122148_._5_._peg_._688 or 1122148_._5_._peg_._689.
- NADP + CoA + 3-Oxopropanoate <=> NADPH + H+ + Malonyl-CoA in the cytosol. 3-oxopropanoate:NADP+ oxidoreductase (CoA-malonylating) (EC 1.2.1.-, 1.2.1.18, 1.2.1.75), encoded by 1122148_._5_._peg_._1326.
- NADH + H+ + Propanal <=> NAD + Optal in the cytosol. Propane-1,3-diol:NAD+ 1-oxidoreductase (EC 1.1.1.1, 1.1.1.202), encoded by 1122148_._5_._peg_._1465.
- NAD + 2-Hydroxybutyrate <=> NADH + H+ + 2-Oxobutyrate in the cytosol. 2-Hydroxybutyrate:NAD+ oxidoreductase (EC 1.1.1.27), encoded by 1122148_._5_._peg_._812 or 1122148_._5_._peg_._91.